1349827.3 (emmamglass/PATHGENN): Vitamin B6 metabolism
Organism: Campylobacter jejuni subsp. jejuni M129
8 reactions and 6 genes.
The model file names no subsystems; reactions are grouped by the subsystem or pathway that their identifiers have in BiGG, VMH, KEGG or MetaCyc, so a group may be only a fragment of its pathway.
Gene identifiers with a prefix, such as cjs:CJS3_0312, appear to be sequence matches in KEGG and can belong to other species.

1. O-Phospho-4-hydroxy-L-threonine:2-oxoglutarate aminotransferase (rxn03445_c), EC 2.6.1.52
   4-(Phosphonooxy)-threonine + 2-Oxoglutarate ⇌ 2-Oxo-3-hydroxy-4-phosphobutanoate + L-Glutamate  (cytosol)
   Genes: cjs:CJS3_0312

2. Rxnbwi-11.D (rxn38691_c), EC 2.7.1.35
   Pyridoxal + ATP ⇌ Pyridoxal phosphate + ADP + H+  (cytosol)
   Genes: rsk:RSKD131_0231

3. 2.7.1.35 (Plastidal) (rxn38692_c), EC 2.7.1.-
   Pyridoxol + ATP ⇌ Pyridoxine phosphate + ADP + H+  (cytosol)
   Genes: rsk:RSKD131_0231

4. 2.7.1.35 (Plastidal) (rxn38694_c)
   PM + ATP ⇌ Pyridoxamine phosphate + ADP + H+  (cytosol)
   Genes: rsk:RSKD131_0231

5. NAD-dependent threonine 4-phosphate dehydrogenase (rxn03951_c), EC 1.1.1.262
   NAD + 4-(Phosphonooxy)-threonine ⇌ 2-Amino-3-oxo-4-phosphonooxybutyrate + NADH + H+  (cytosol)
   Genes: cjz:M635_01890 or rhj:HZY79_12550

6. rxn05116 (rxn05116_c)
   H+ + 2-Amino-3-oxo-4-phosphonooxybutyrate → 3-Amino-2-oxopropyl phosphate + CO2  (cytosol)
   Genes: cjz:M635_01890 or rhj:HZY79_12550

7. pyridoxine 5'-phosphate synthase (rxn04070_c), EC 2.6.99.2
   3-Amino-2-oxopropyl phosphate + 1-deoxy-D-xylulose5-phosphate → 2 H2O + Phosphate + H+ + Pyridoxine phosphate  (cytosol)
   Genes: cjl:PJ17_06325

8. O-Phospho-4-hydroxy-L-threonine phospho-lyase (adding water) (rxn03446_c), EC 4.2.3.1
   H2O + 4-(Phosphonooxy)-threonine → 4-Hydroxy-L-threonine + Phosphate  (cytosol)
   Genes: cjl:PJ17_03945

Genes: cjs:CJS3_0312, rsk:RSKD131_0231, cjz:M635_01890, rhj:HZY79_12550, cjl:PJ17_03945, cjl:PJ17_06325